One subsystem of SRR9206220.asm1 (Gibbons-Lab/2021_microbiome_course_data), a genome-scale metabolic model of an organism or community that the file does not name: 11 reactions and 8 genes.
The model file names no subsystems; reactions are grouped by the subsystem or pathway that their identifiers have in BiGG, VMH, KEGG or MetaCyc, so a group may be only a fragment of its pathway.

1. Aldehyde dehydrogenase  aminoacetaldehyde  NAD
   Aminoacetaldehyde C2H5NO + H2O + NAD+ -> Glycine + 2 H+ + NADH  (cytosol)

2. Arabinose reductase, EC 1.1.1.2, 1.1.1.21
   L-Arabinose + H+ + NADPH <-> L Arabinitol + NADP+  (cytosol)
   Genes: k141_494_3

3. Galactarate dehydratase, EC 4.2.1.42
   D Galactarate -> 5 Dehydro 4 deoxy D glucarate + H2O  (cytosol)
   Genes: k141_345_1

4. 5 dehydro 4 deoxyglucarate dehydratase
   5 Dehydro 4 deoxy D glucarate + H+ -> 2 5 Dioxopentanoate + CO2 + H2O  (cytosol)

5. Glyoxalate carboligase, EC 4.1.1.47
   2 Glyoxylate + H+ -> 2 Hydroxy 3 oxopropanoate + CO2  (cytosol)
   Genes: k141_2117_1

6. 2 hydroxy 3 oxopropionate reductase  NAD, EC 1.1.1.60
   (R)-Glycerate + NAD+ <-> 2 Hydroxy 3 oxopropanoate + H+ + NADH  (cytosol)

7. Gluconokinase, EC 2.7.1.12
   ATP + D Gluconate <-> 6-Phospho-D-gluconate + ADP + H+  (cytosol)
   Genes: k141_1339_3

8. Inositol catabolic reactions  lumped
   2-Inosose + ATP -> ADP + Dihydroxyacetone phosphate + 2 H+ + Malonate semialdehyde  (cytosol)
   Genes: k141_2117_1 and k141_404_2

9. Alpha N arabinofuranosidase
   Alpha L Arabinan + 3 H2O -> 3 L-Arabinose  (extracellular space)
   Genes: k141_1003_1

10. B phosphoglucomutase, EC 5.4.2.6
   Beta D glucose 6 phosphate <-> Beta D Glucose 1 phosphate  (cytosol)
   Genes: k141_1737_4

11. Succinate dehydrogenase
   FADH2 [cytosol] + 2 H+ [extracellular space] + Menaquinone 7 [cytosol] -> FAD [cytosol] + 2 H+ [cytosol] + Menaquinol 7 [cytosol]
   Genes: k141_1962_11

Subsystem: Carbohydrates and related molecules